# Cardiolipin Biosynthesis CL(18:0/16:1(9Z)/18:4(6Z,9Z,12Z,15Z)/18:2(9Z,12Z)) (SMP0289629)

Organism: Mus musculus
Category: Metabolite Pathway / Metabolic

## Description
Cardiolipin (CL) is an important component of the inner mitochondrial membrane where it constitutes about 20% of the total lipid composition. It is essential for the optimal function of numerous enzymes that are involved in mitochondrial energy metabolism (Wikipedia). Cardiolipin biosynthesis occurs mainly in the mitochondria, but there also exists an alternative synthesis route for CDP-diacylglycerol that takes place in the endoplasmic reticulum. This second route may supplement this pathway. All membrane-localized enzymes are coloured dark green in the image. First, dihydroxyacetone phosphate (or glycerone phosphate) from glycolysis is used by the cytosolic enzyme glycerol-3-phosphate dehydrogenase [NAD(+)] to synthesize sn-glycerol 3-phosphate. Second, the mitochondrial outer membrane enzyme glycerol-3-phosphate acyltransferase esterifies an acyl-group to the sn-1 position of sn-glycerol 3-phosphate to form 1-acyl-sn-glycerol 3-phosphate (lysophosphatidic acid or LPA). Third, the enzyme 1-acyl-sn-glycerol-3-phosphate acyltransferase converts LPA into phosphatidic acid (PA or 1,2-diacyl-sn-glycerol 3-phosphate) by esterifying an acyl-group to the sn-2 position of the glycerol backbone. PA is then transferred to the inner mitochondrial membrane to continue cardiolipin synthesis. Fourth, magnesium-dependent phosphatidate cytidylyltransferase catalyzes the conversion of PA into CDP-diacylglycerol. Fifth, CDP-diacylglycerol--glycerol-3-phosphate 3-phosphatidyltransferase synthesizes phosphatidylglycerophosphate (PGP). Sixth, phosphatidylglycerophosphatase and protein-tyrosine phosphatase dephosphorylates PGP to form phosphatidylglycerol (PG). Last, cardiolipin synthase catalyzes the synthesis of cardiolipin by transferring a phosphatidyl group from a second CDP-diacylglycerol to PG. It requires a divalent metal cation cofactor.

## Proteins
Glycerol-3-phosphate dehydrogenase [NAD(+)], cytoplasmic (Gpd1, P13707); Glycerol-3-phosphate dehydrogenase [NAD(+)], cytoplasmic (Gpd1, Q5DTS5); 1-Acyl-sn-glycerol-3-phosphate acyltransferase epsilon (Agpat5, Q9D1E8); 1-acyl-sn-glycerol-3-phosphate acyltransferase epsilon (Agpat5, Q8CGN6); Phosphatidate cytidylyltransferase 2 (Cds2, Q99L43); Phosphatidate cytidylyltransferase 2 (Cds2, Q6NSU1); CDP-diacylglycerol--glycerol-3-phosphate 3-phosphatidyltransferase, mitochondrial (Pgs1, Q8BHF7); CDP-diacylglycerol--glycerol-3-phosphate 3-phosphatidyltransferase, mitochondrial (Pgs1, Q8R4R7); Phosphatidylglycerophosphatase and protein-tyrosine phosphatase 1 (Ptpmt1, Q66GT5); Phosphatidylglycerophosphatase and protein-tyrosine phosphatase 1 (Ptpmt1, Q9D622); Glycerol-3-phosphate acyltransferase; Cardiolipin synthase

## Genes in the diagram
Gpam, Crls1

## Metabolites
CDP-DG(18:0/16:1(9Z)); Coenzyme A; Cytidine monophosphate; Cytidine triphosphate; Dihydroxyacetone phosphate; Glycerol 3-phosphate; Heptadecanoyl-CoA; Hydrogen Ion; LysoPA(18:0/0:0); NAD; NADH; PA(18:0/16:1(9Z)); Palmitoleyl-CoA; PG(16:0/16:0); PGP(18:0/16:1(9Z)); Phosphate; Pyrophosphate; Water

## Reactions among these elements
1. Dihydroxyacetone phosphate + NADH => Glycerol 3-phosphate + NAD; catalysed by Glycerol-3-phosphate dehydrogenase [NAD(+)], cytoplasmic (Gpd1)
2. LysoPA(18:0/0:0) + Palmitoleyl-CoA => PA(18:0/16:1(9Z)) + Coenzyme A; catalysed by 1-Acyl-sn-glycerol-3-phosphate acyltransferase epsilon (Agpat5)
3. Cytidine triphosphate + PA(18:0/16:1(9Z)) => Pyrophosphate + CDP-DG(18:0/16:1(9Z)); catalysed by Phosphatidate cytidylyltransferase 2 (Cds2)
4. CDP-DG(18:0/16:1(9Z)) + Glycerol 3-phosphate => PGP(18:0/16:1(9Z)) + Cytidine monophosphate; catalysed by CDP-diacylglycerol--glycerol-3-phosphate 3-phosphatidyltransferase, mitochondrial (Pgs1)

## References
PMID 3027100, PMID 3755721, PMID 3015943, PMID 1721057, PMID 16682971, PMID 16141072